Metabolic pathways - Alteromonas stellipolaris LMG 21856 (part 3 of 8)
KEGG pathway asp01100
Organism: Alteromonas stellipolaris LMG 21856 (Prokaryotes > Bacteria > other Gammaproteobacteria > Alteromonas)
Projected from a reference pathway through KEGG orthologs, so not all of it need apply to this organism.

UDP-MurNAc biosynthesis, Fru-6P => UDP-MurNAc (module M00995, complete in this genome)
Step 3: alpha-D-Glucosamine 1-phosphate <=> N-Acetyl-alpha-D-glucosamine 1-phosphate. Acetyl-CoA + alpha-D-Glucosamine 1-phosphate <=> CoA + N-Acetyl-alpha-D-glucosamine 1-phosphate (R05332, EC 2.3.1.157). Catalysed by bifunctional UDP-N-acetylglucosamine pyrophosphorylase / glucosamine-1-phosphate N-acetyltransferase: AOR13_3718.
Step 4: N-Acetyl-alpha-D-glucosamine 1-phosphate <=> UDP-N-acetyl-alpha-D-glucosamine. UTP + N-Acetyl-alpha-D-glucosamine 1-phosphate <=> Diphosphate + UDP-N-acetyl-alpha-D-glucosamine (R00416, EC 2.7.7.23). Catalysed by bifunctional UDP-N-acetylglucosamine pyrophosphorylase / glucosamine-1-phosphate N-acetyltransferase: AOR13_3718.
Step 5: UDP-N-acetyl-alpha-D-glucosamine <=> UDP-N-acetyl-3-(1-carboxyvinyl)-D-glucosamine. Phosphoenolpyruvate + UDP-N-acetyl-alpha-D-glucosamine <=> UDP-N-acetyl-3-(1-carboxyvinyl)-D-glucosamine + Orthophosphate (R00660, EC 2.5.1.7). Catalysed by UDP-N-acetylglucosamine 1-carboxyvinyltransferase: AOR13_2722.
Step 6: UDP-N-acetyl-3-(1-carboxyvinyl)-D-glucosamine <=> UDP-N-acetylmuramate. UDP-N-acetylmuramate + NAD+ <=> UDP-N-acetyl-3-(1-carboxyvinyl)-D-glucosamine + NADH + H+ (R03191, EC 1.3.1.98). Catalysed by UDP-N-acetylmuramate dehydrogenase: AOR13_2. Alternatively: UDP-N-acetylmuramate + NADP+ <=> UDP-N-acetyl-3-(1-carboxyvinyl)-D-glucosamine + NADPH + H+ (R03192, EC 1.3.1.98). Catalysed by UDP-N-acetylmuramate dehydrogenase: AOR13_2.

Tryptophan biosynthesis, chorismate => tryptophan (module M00023, complete in this genome)
Step 1: Chorismate <=> Anthranilate. Chorismate + Ammonia <=> Anthranilate + Pyruvate + H2O (R00985, EC 4.1.3.27). Catalysed by anthranilate synthase component I: AOR13_2118; anthranilate synthase component II: AOR13_2119. Alternatively: Chorismate + L-Glutamine <=> Anthranilate + Pyruvate + L-Glutamate (R00986, EC 4.1.3.27). Catalysed by anthranilate synthase component I: AOR13_2118; anthranilate synthase component II: AOR13_2119.
Step 2: Anthranilate <=> N-(5-Phospho-D-ribosyl)anthranilate. N-(5-Phospho-D-ribosyl)anthranilate + Diphosphate <=> Anthranilate + 5-Phospho-alpha-D-ribose 1-diphosphate (R01073, EC 2.4.2.18). Catalysed by anthranilate phosphoribosyltransferase: AOR13_2120.
Step 3: N-(5-Phospho-D-ribosyl)anthranilate <=> 1-(2-Carboxyphenylamino)-1-deoxy-D-ribulose 5-phosphate (R03509, EC 5.3.1.24). Catalysed by indole-3-glycerol phosphate synthase / phosphoribosylanthranilate isomerase: AOR13_2121.
Step 4: 1-(2-Carboxyphenylamino)-1-deoxy-D-ribulose 5-phosphate <=> Indoleglycerol phosphate. 1-(2-Carboxyphenylamino)-1-deoxy-D-ribulose 5-phosphate <=> Indoleglycerol phosphate + CO2 + H2O (R03508, EC 4.1.1.48). Catalysed by indole-3-glycerol phosphate synthase / phosphoribosylanthranilate isomerase: AOR13_2121.
Step 5: Indoleglycerol phosphate <=> L-Tryptophan. L-Serine + Indoleglycerol phosphate <=> L-Tryptophan + D-Glyceraldehyde 3-phosphate + H2O (R02722, EC 4.2.1.20). Catalysed by tryptophan synthase alpha chain: AOR13_2123; tryptophan synthase beta chain: AOR13_2122.

Glyoxylate cycle (module M00012, complete in this genome)
Step 1: Acetyl-CoA + Oxaloacetate <=> Citrate. Reaction R00351 (AOR13_1402, AOR13_334), as in step 1 of module M00009.
Step 2: Citrate <=> cis-Aconitate. Reaction R01325 (AOR13_2777, AOR13_2780, AOR13_3166), as in step 2 of module M00009.
Step 3: cis-Aconitate <=> Isocitrate. Reaction R01900 (AOR13_2777, AOR13_2780, AOR13_3166), as in step 2 of module M00009.
Step 4: Isocitrate <=> Glyoxylate. Isocitrate <=> Succinate + Glyoxylate (R00479, EC 4.1.3.1). Catalysed by isocitrate/methylisocitrate lyase: AOR13_749.
Step 5: Acetyl-CoA + Glyoxylate <=> (S)-Malate. (S)-Malate + CoA <=> Acetyl-CoA + H2O + Glyoxylate (R00472, EC 2.3.3.9). Catalysed by malate synthase: AOR13_747.
Step 6: (S)-Malate <=> Oxaloacetate. Reaction R00342 (AOR13_46), as in step 10 of module M00009.

Threonine biosynthesis, aspartate => homoserine => threonine (module M00018, complete in this genome)
Step 1: L-Aspartate <=> 4-Phospho-L-aspartate. Reaction R00480 (AOR13_2775, AOR13_376), as in step 1 of module M00016.
Step 2: 4-Phospho-L-aspartate <=> L-Aspartate 4-semialdehyde. Reaction R02291 (AOR13_1031, AOR13_2192), as in step 2 of module M00016.
Step 3: L-Aspartate 4-semialdehyde <=> L-Homoserine. L-Homoserine + NAD+ <=> L-Aspartate 4-semialdehyde + NADH + H+ (R01773, EC 1.1.1.3). Catalysed by bifunctional aspartokinase / homoserine dehydrogenase 1: AOR13_376. Alternatively: L-Homoserine + NADP+ <=> L-Aspartate 4-semialdehyde + NADPH + H+ (R01775, EC 1.1.1.3). Catalysed by bifunctional aspartokinase / homoserine dehydrogenase 1: AOR13_376.
Step 4: L-Homoserine <=> O-Phospho-L-homoserine. ATP + L-Homoserine <=> ADP + O-Phospho-L-homoserine (R01771, EC 2.7.1.39). Catalysed by homoserine kinase: AOR13_377.
Step 5: O-Phospho-L-homoserine <=> L-Threonine. O-Phospho-L-homoserine + H2O <=> L-Threonine + Orthophosphate (R01466, EC 4.2.3.1). Catalysed by threonine synthase: AOR13_378.

Betaine degradation, bacteria, betaine => pyruvate (module M00975, complete in this genome)
Step 1: Betaine <=> N,N-Dimethylglycine. Reaction R13016. No gene is listed for this step.
Step 2: N,N-Dimethylglycine <=> Sarcosine. N,N-Dimethylglycine + 2 Oxidized ferredoxin + H2O <=> Sarcosine + Formaldehyde + 2 Reduced ferredoxin + 2 H+ (R13028, EC 1.5.7.3). Catalysed by N,N-dimethylglycine/sarcosine dehydrogenase ferredoxin subunit: AOR13_3426; N,N-dimethylglycine/sarcosine catabolism electron transfer flavoprotein subunit alpha: AOR13_3427; N,N-dimethylglycine/sarcosine catabolism electron transfer flavoprotein subunit beta: AOR13_3428.
Step 3: Sarcosine <=> Glycine. Sarcosine + H2O + Oxygen <=> Glycine + Formaldehyde + Hydrogen peroxide (R00610, EC 1.5.3.1). Catalysed by sarcosine oxidase, subunit alpha: AOR13_3414; sarcosine oxidase, subunit beta: AOR13_3416; sarcosine oxidase, subunit delta: AOR13_3415; sarcosine oxidase, subunit gamma: AOR13_3413. Alternatively: Sarcosine + Tetrahydrofolate + Oxygen <=> Glycine + 5,10-Methylenetetrahydrofolate + Hydrogen peroxide (R12967, EC 1.5.3.24). Catalysed by sarcosine oxidase, subunit alpha: AOR13_3414; sarcosine oxidase, subunit beta: AOR13_3416; sarcosine oxidase, subunit delta: AOR13_3415; sarcosine oxidase, subunit gamma: AOR13_3413. Alternatively: Sarcosine + 2 Oxidized ferredoxin + H2O <=> Glycine + Formaldehyde + 2 Reduced ferredoxin + 2 H+ (R13029, EC 1.5.7.3). Catalysed by N,N-dimethylglycine/sarcosine dehydrogenase ferredoxin subunit: AOR13_3426; N,N-dimethylglycine/sarcosine catabolism electron transfer flavoprotein subunit alpha: AOR13_3427; N,N-dimethylglycine/sarcosine catabolism electron transfer flavoprotein subunit beta: AOR13_3428.
Step 4: Glycine <=> L-Serine. 5,10-Methylenetetrahydrofolate + Glycine + H2O <=> Tetrahydrofolate + L-Serine (R00945, EC 2.1.2.1). Catalysed by glycine hydroxymethyltransferase: AOR13_3417, AOR13_871.
Step 5: L-Serine <=> Pyruvate. L-Serine <=> Pyruvate + Ammonia (R00220, EC 4.3.1.17, 4.3.1.19). Catalysed by L-serine dehydratase: AOR13_1487, AOR13_3409; threonine dehydratase: AOR13_3596, AOR13_74.

Adenine ribonucleotide degradation, AMP => Urate (module M00958, complete in this genome)
Step 1: AMP <=> IMP. Reaction R00181. No gene is listed for this step.
Step 2: IMP <=> Inosine. IMP + H2O <=> Inosine + Orthophosphate (R01126, EC 3.1.3.5, 3.1.3.-). Catalysed by 5'/3'-nucleotidase: AOR13_2958; GMP/IMP 5'-nucleotidase: AOR13_3644.
Step 3: From the substrate of step 1: AMP <=> Adenosine. AMP + H2O <=> Adenosine + Orthophosphate (R00183, EC 3.1.3.5). Catalysed by 5'/3'-nucleotidase: AOR13_2958.
Step 4: Adenosine <=> Inosine. Adenosine + H2O <=> Inosine + Ammonia (R01560, EC 3.5.4.4). Catalysed by adenosine deaminase: AOR13_1987; purine-nucleoside/S-methyl-5'-thioadenosine phosphorylase / adenosine deaminase: AOR13_896.
Step 5: Inosine <=> Hypoxanthine. Inosine + Orthophosphate <=> Hypoxanthine + alpha-D-Ribose 1-phosphate (R01863, EC 2.4.2.1). Catalysed by purine-nucleoside/S-methyl-5'-thioadenosine phosphorylase / adenosine deaminase: AOR13_896; purine/pyrimidine-nucleoside phosphorylase: AOR13_1803.
Step 6: Hypoxanthine <=> Xanthine. Hypoxanthine + NAD+ + H2O <=> Xanthine + NADH + H+ (R01768, EC 1.17.1.4). Catalysed by xanthine dehydrogenase YagR molybdenum-binding subunit: AOR13_1046; xanthine dehydrogenase YagS FAD-binding subunit: AOR13_1045; xanthine dehydrogenase small subunit: AOR13_2000; xanthine dehydrogenase large subunit: AOR13_2001; xanthine dehydrogenase YagT iron-sulfur-binding subunit: AOR13_1044.
Step 7: Xanthine <=> Urate. Xanthine + NAD+ + H2O <=> Urate + NADH + H+ (R02103, EC 1.17.1.4). Catalysed by xanthine dehydrogenase YagR molybdenum-binding subunit: AOR13_1046; xanthine dehydrogenase YagS FAD-binding subunit: AOR13_1045; xanthine dehydrogenase small subunit: AOR13_2000; xanthine dehydrogenase large subunit: AOR13_2001; xanthine dehydrogenase YagT iron-sulfur-binding subunit: AOR13_1044.

Pyrimidine ribonucleotide biosynthesis, UMP => UDP/UTP,CDP/CTP (module M00052, complete in this genome)
Step 1: UMP <=> UDP. ATP + UMP <=> ADP + UDP (R00158, EC 2.7.4.22). Catalysed by uridylate kinase: AOR13_2545.
Step 2: UDP <=> UTP. ATP + UDP <=> ADP + UTP (R00156, EC 2.7.4.6). Catalysed by nucleoside-diphosphate kinase: AOR13_784.
Step 3: UTP <=> CTP. ATP + UTP + Ammonia <=> ADP + Orthophosphate + CTP (R00571, EC 6.3.4.2). Catalysed by CTP synthase: AOR13_2602. Alternatively: ATP + UTP + L-Glutamine + H2O <=> ADP + Orthophosphate + CTP + L-Glutamate (R00573, EC 6.3.4.2). Catalysed by CTP synthase: AOR13_2602.
Step 4: CTP <=> CDP. ATP + CDP <=> ADP + CTP (R00570, EC 2.7.4.6). Catalysed by nucleoside-diphosphate kinase: AOR13_784.

Glucuronate degradation, glucuronate => pyruvate + glyceraldehyde-3P (module M00061, complete in this genome)
Step 1: D-Glucuronate <=> D-Fructuronate (R01482, EC 5.3.1.12). Catalysed by glucuronate isomerase: AOR13_1130.
Step 2: D-Fructuronate <=> D-Mannonate. D-Mannonate + NAD+ <=> D-Fructuronate + NADH + H+ (R02454, EC 1.1.1.57). Catalysed by fructuronate reductase: AOR13_1129.
Step 3: D-Mannonate <=> 2-Dehydro-3-deoxy-D-gluconate. D-Mannonate <=> 2-Dehydro-3-deoxy-D-gluconate + H2O (R05606, EC 4.2.1.8). Catalysed by mannonate dehydratase: AOR13_1111.
Step 4: 2-Dehydro-3-deoxy-D-gluconate <=> 2-Dehydro-3-deoxy-6-phospho-D-gluconate. ATP + 2-Dehydro-3-deoxy-D-gluconate <=> ADP + 2-Dehydro-3-deoxy-6-phospho-D-gluconate (R01541, EC 2.7.1.45). Catalysed by 2-dehydro-3-deoxygluconokinase: AOR13_1128, AOR13_153, AOR13_2918.
Step 5: 2-Dehydro-3-deoxy-6-phospho-D-gluconate <=> Pyruvate + D-Glyceraldehyde 3-phosphate. 2-Dehydro-3-deoxy-6-phospho-D-gluconate <=> D-Glyceraldehyde 3-phosphate + Pyruvate (R05605, EC 4.1.2.14). Catalysed by 2-dehydro-3-deoxyphosphogluconate aldolase / (4S)-4-hydroxy-2-oxoglutarate aldolase: AOR13_1162, AOR13_154.

NAD biosynthesis, aspartate => quinolinate => NAD (module M00115, complete in this genome)
Step 1: L-Aspartate <=> Iminoaspartate. L-Aspartate + Oxygen <=> Iminoaspartate + Hydrogen peroxide (R00481, EC 1.4.3.16). Catalysed by L-aspartate oxidase: AOR13_852.
Step 2: Iminoaspartate <=> Quinolinate. Quinolinate + 2 H2O + Orthophosphate <=> Iminoaspartate + Glycerone phosphate (R04292, EC 2.5.1.72). Catalysed by quinolinate synthase: AOR13_2213.
Step 3: Quinolinate <=> Nicotinate D-ribonucleotide. Nicotinate D-ribonucleotide + Diphosphate + CO2 <=> Quinolinate + 5-Phospho-alpha-D-ribose 1-diphosphate (R03348, EC 2.4.2.19). Catalysed by nicotinate-nucleotide pyrophosphorylase (carboxylating): AOR13_443.
Step 4: Nicotinate D-ribonucleotide <=> Deamino-NAD+. ATP + Nicotinate D-ribonucleotide <=> Diphosphate + Deamino-NAD+ (R03005, EC 2.7.7.18). Catalysed by nicotinate-nucleotide adenylyltransferase: AOR13_1764.
Step 5: Deamino-NAD+ <=> NAD+. ATP + Deamino-NAD+ + Ammonia <=> AMP + Diphosphate + NAD+ (R00189, EC 6.3.1.5). Catalysed by NAD+ synthase: AOR13_845.

Coenzyme A biosynthesis, pantothenate => CoA (module M00120, complete in this genome)
Step 1: Pantothenate <=> D-4'-Phosphopantothenate. ATP + Pantothenate <=> ADP + D-4'-Phosphopantothenate (R03018, EC 2.7.1.33). Catalysed by type III pantothenate kinase: AOR13_4.
Step 2: D-4'-Phosphopantothenate <=> (R)-4'-Phosphopantothenoyl-L-cysteine. CTP + D-4'-Phosphopantothenate + L-Cysteine <=> CMP + Diphosphate + (R)-4'-Phosphopantothenoyl-L-cysteine (R04231, EC 6.3.2.5). Catalysed by phosphopantothenoylcysteine decarboxylase / phosphopantothenate---cysteine ligase: AOR13_3469.
Step 3: (R)-4'-Phosphopantothenoyl-L-cysteine <=> Pantetheine 4'-phosphate. (R)-4'-Phosphopantothenoyl-L-cysteine <=> Pantetheine 4'-phosphate + CO2 (R03269, EC 4.1.1.36). Catalysed by phosphopantothenoylcysteine decarboxylase / phosphopantothenate---cysteine ligase: AOR13_3469.
Step 4: Pantetheine 4'-phosphate <=> Dephospho-CoA. ATP + Pantetheine 4'-phosphate <=> Diphosphate + Dephospho-CoA (R03035, EC 2.7.7.3). Catalysed by pantetheine-phosphate adenylyltransferase: AOR13_3457.
Step 5: Dephospho-CoA <=> CoA. ATP + Dephospho-CoA <=> ADP + CoA (R00130, EC 2.7.1.24). Catalysed by dephospho-CoA kinase: AOR13_439.

Biotin biosynthesis, pimeloyl-ACP/CoA => biotin (module M00123, complete in this genome)
Step 1: Pimeloyl-[acyl-carrier protein] <=> 8-Amino-7-oxononanoate. Pimeloyl-[acyl-carrier protein] + L-Alanine <=> 8-Amino-7-oxononanoate + Acyl-carrier protein + CO2 (R10124, EC 2.3.1.47). Catalysed by 8-amino-7-oxononanoate synthase: AOR13_2163.
Step 2: New starting compound: Pimeloyl-CoA <=> 8-Amino-7-oxononanoate. Pimeloyl-CoA + L-Alanine <=> 8-Amino-7-oxononanoate + CoA + CO2 (R03210, EC 2.3.1.47). Catalysed by 8-amino-7-oxononanoate synthase: AOR13_2163.
Step 3: 8-Amino-7-oxononanoate <=> 7,8-Diaminononanoate. S-Adenosyl-L-methionine + 8-Amino-7-oxononanoate <=> S-Adenosyl-4-methylthio-2-oxobutanoate + 7,8-Diaminononanoate (R03231, EC 2.6.1.62). Catalysed by adenosylmethionine---8-amino-7-oxononanoate aminotransferase: AOR13_2165.
Step 4: 7,8-Diaminononanoate <=> Dethiobiotin. ATP + 7,8-Diaminononanoate + CO2 <=> ADP + Orthophosphate + Dethiobiotin (R03182, EC 6.3.3.3). Catalysed by dethiobiotin synthetase: AOR13_2161.
Step 5: Dethiobiotin <=> Biotin. Dethiobiotin + Sulfur donor + 2 S-Adenosyl-L-methionine + 2 e- + 2 H+ <=> Biotin + 2 L-Methionine + 2 5'-Deoxyadenosine (R01078, EC 2.8.1.6). Catalysed by biotin synthase: AOR13_2164.

Molybdenum cofactor biosynthesis, GTP => molybdenum cofactor (module M00880, complete in this genome)
Step 1: GTP <=> (8S)-3',8-Cyclo-7,8-dihydroguanosine 5'-triphosphate. GTP + S-Adenosyl-L-methionine + Reduced acceptor <=> (8S)-3',8-Cyclo-7,8-dihydroguanosine 5'-triphosphate + 5'-Deoxyadenosine + L-Methionine + Acceptor (R09394, EC 4.1.99.22). Catalysed by GTP 3',8-cyclase: AOR13_2151.
Step 2: (8S)-3',8-Cyclo-7,8-dihydroguanosine 5'-triphosphate <=> Precursor Z. (8S)-3',8-Cyclo-7,8-dihydroguanosine 5'-triphosphate + H2O <=> Precursor Z + Diphosphate (R11372, EC 4.6.1.17). Catalysed by cyclic pyranopterin monophosphate synthase: AOR13_1262.
Step 3: Precursor Z <=> Molybdopterin. Precursor Z + 2 Thiocarboxy-[sulfur-carrier protein] <=> Molybdopterin + 2 Sulfur-carrier protein (R09395, EC 2.8.1.12). Catalysed by molybdopterin synthase catalytic subunit: AOR13_1264.
Step 4: Molybdopterin <=> Adenylated molybdopterin. ATP + Molybdopterin <=> Diphosphate + Adenylated molybdopterin (R09726, EC 2.7.7.75). Catalysed by molybdopterin adenylyltransferase: AOR13_1261.
Step 5: Adenylated molybdopterin <=> Molybdoenzyme molybdenum cofactor. Adenylated molybdopterin + Molybdate <=> Molybdoenzyme molybdenum cofactor + AMP + H2O (R09735, EC 2.10.1.1). Catalysed by molybdopterin molybdotransferase: AOR13_1669.

Adenine ribonucleotide biosynthesis, IMP => ADP,ATP (module M00049, complete in this genome)
Step 1: IMP <=> N6-(1,2-Dicarboxyethyl)-AMP. GTP + IMP + L-Aspartate <=> GDP + Orthophosphate + N6-(1,2-Dicarboxyethyl)-AMP (R01135, EC 6.3.4.4). Catalysed by adenylosuccinate synthase: AOR13_3023.
Step 2: N6-(1,2-Dicarboxyethyl)-AMP <=> AMP. N6-(1,2-Dicarboxyethyl)-AMP <=> Fumarate + AMP (R01083, EC 4.3.2.2). Catalysed by adenylosuccinate lyase: AOR13_1797.
Step 3: AMP <=> ADP. ATP + AMP <=> 2 ADP (R00127, EC 2.7.4.3). Catalysed by adenylate kinase: AOR13_924.
Step 4: ADP <=> ATP. ATP + NDP <=> ADP + Nucleoside triphosphate (R00331, EC 2.7.4.6). Catalysed by nucleoside-diphosphate kinase: AOR13_784.

CMP-KDO biosynthesis, ribulose-5P => CMP-KDO (module M00063, complete in this genome)
Step 1: D-Ribulose 5-phosphate <=> D-Arabinose 5-phosphate. D-Arabinose 5-phosphate <=> D-Ribulose 5-phosphate (R01530, EC 5.3.1.13). Catalysed by arabinose-5-phosphate isomerase: AOR13_2730.
Step 2: D-Arabinose 5-phosphate <=> 3-Deoxy-D-manno-octulosonate 8-phosphate. 3-Deoxy-D-manno-octulosonate 8-phosphate + Orthophosphate <=> Phosphoenolpyruvate + D-Arabinose 5-phosphate + H2O (R03254, EC 2.5.1.55). Catalysed by 2-dehydro-3-deoxyphosphooctonate aldolase (KDO 8-P synthase): AOR13_2042.
Step 3: 3-Deoxy-D-manno-octulosonate 8-phosphate <=> 3-Deoxy-D-manno-octulosonate. 3-Deoxy-D-manno-octulosonate 8-phosphate + H2O <=> 3-Deoxy-D-manno-octulosonate + Orthophosphate (R03350, EC 3.1.3.45). Catalysed by 3-deoxy-D-manno-octulosonate 8-phosphate phosphatase (KDO 8-P phosphatase): AOR13_2731.
Step 4: 3-Deoxy-D-manno-octulosonate <=> CMP-3-deoxy-D-manno-octulosonate. CTP + 3-Deoxy-D-manno-octulosonate <=> Diphosphate + CMP-3-deoxy-D-manno-octulosonate (R03351, EC 2.7.7.38). Catalysed by 3-deoxy-manno-octulosonate cytidylyltransferase (CMP-KDO synthetase): AOR13_1391, AOR13_4041.

Assimilatory sulfate reduction, sulfate => H2S (module M00176, complete in this genome)
Step 1: Sulfate <=> Adenylyl sulfate. ATP + Sulfate <=> Diphosphate + Adenylyl sulfate (R00529, EC 2.7.7.4). Catalysed by sulfate adenylyltransferase subunit 1: AOR13_2290; sulfate adenylyltransferase subunit 2: AOR13_2287.
Step 2: Adenylyl sulfate <=> 3'-Phosphoadenylyl sulfate. ATP + Adenylyl sulfate <=> ADP + 3'-Phosphoadenylyl sulfate (R00509, EC 2.7.1.25). Catalysed by adenylylsulfate kinase: AOR13_2288.
Step 3: 3'-Phosphoadenylyl sulfate <=> Sulfite. Thioredoxin + 3'-Phosphoadenylyl sulfate <=> Thioredoxin disulfide + Sulfite + Adenosine 3',5'-bisphosphate (R02021, EC 1.8.4.8). Catalysed by phosphoadenosine phosphosulfate reductase: AOR13_120.
Step 4: Sulfite <=> Hydrogen sulfide. Hydrogen sulfide + 3 NADP+ + 3 H2O <=> Sulfite + 3 NADPH + 3 H+ (R00858, EC 1.8.1.2). Catalysed by sulfite reductase (NADPH) flavoprotein alpha-component: AOR13_118, AOR13_3917; sulfite reductase (NADPH) hemoprotein beta-component: AOR13_119.

Glycine cleavage system (module M00621, complete in this genome)
Step 1: Glycine + Lipoylprotein <=> [Protein]-S8-aminomethyldihydrolipoyllysine + CO2 (R03425, EC 1.4.4.2). Catalysed by glycine cleavage system P protein (glycine dehydrogenase): AOR13_487.
Step 2: [Protein]-S8-aminomethyldihydrolipoyllysine + Tetrahydrofolate <=> Dihydrolipoylprotein + 5,10-Methylenetetrahydrofolate + Ammonia (R04125, EC 2.1.2.10). Catalysed by glycine cleavage system T protein (aminomethyltransferase): AOR13_485.
Step 3: Dihydrolipoylprotein <=> Lipoylprotein. Dihydrolipoylprotein + NAD+ <=> Lipoylprotein + NADH + H+ (R03815, EC 1.8.1.4). Catalysed by dihydrolipoyl dehydrogenase: AOR13_451.
Step 4: From the substrate of step 2: Glycine + Tetrahydrofolate <=> Ammonia + 5,10-Methylenetetrahydrofolate. Glycine + Tetrahydrofolate + NAD+ <=> 5,10-Methylenetetrahydrofolate + Ammonia + CO2 + NADH + H+ (R01221, EC 1.4.1.27). Catalysed by glycine cleavage system P protein (glycine dehydrogenase): AOR13_487; dihydrolipoyl dehydrogenase: AOR13_451; glycine cleavage system T protein (aminomethyltransferase): AOR13_485; glycine cleavage system H protein: AOR13_486.

Galactose degradation, Leloir pathway, galactose => alpha-D-glucose-1P (module M00632, complete in this genome)
Step 1: D-Galactose <=> alpha-D-Galactose (R10619, EC 5.1.3.3). Catalysed by aldose 1-epimerase: AOR13_3284.
Step 2: alpha-D-Galactose <=> alpha-D-Galactose 1-phosphate. ATP + alpha-D-Galactose <=> ADP + alpha-D-Galactose 1-phosphate (R01092, EC 2.7.1.6). Catalysed by galactokinase: AOR13_3282.
Step 3: alpha-D-Galactose 1-phosphate + UDP-glucose <=> UDP-alpha-D-galactose + D-Glucose 1-phosphate. UDP-glucose + alpha-D-Galactose 1-phosphate <=> D-Glucose 1-phosphate + UDP-alpha-D-galactose (R00955, EC 2.7.7.12). Catalysed by UDPglucose--hexose-1-phosphate uridylyltransferase: AOR13_3283.
Step 4: UDP-alpha-D-galactose <=> UDP-glucose. UDP-glucose <=> UDP-alpha-D-galactose (R00291, EC 5.1.3.2). Catalysed by UDP-glucose 4-epimerase: AOR13_2583.

Leucine biosynthesis, 2-oxoisovalerate => 2-oxoisocaproate (module M00432, complete in this genome)
Step 1: 3-Methyl-2-oxobutanoic acid + Acetyl-CoA <=> alpha-Isopropylmalate. alpha-Isopropylmalate + CoA <=> Acetyl-CoA + 3-Methyl-2-oxobutanoic acid + H2O (R01213, EC 2.3.3.13). Catalysed by 2-isopropylmalate synthase: AOR13_2607.
Step 2: alpha-Isopropylmalate => (2R,3S)-3-Isopropylmalate. alpha-Isopropylmalate <=> 2-Isopropylmaleate + H2O (R03968, EC 4.2.1.33). Catalysed by 3-isopropylmalate/(R)-2-methylmalate dehydratase large subunit: AOR13_2609, AOR13_568; 3-isopropylmalate/(R)-2-methylmalate dehydratase small subunit: AOR13_2610, AOR13_569. Then: (2R,3S)-3-Isopropylmalate <=> 2-Isopropylmaleate + H2O (R04001, EC 4.2.1.33). Catalysed by 3-isopropylmalate/(R)-2-methylmalate dehydratase large subunit: AOR13_2609, AOR13_568; 3-isopropylmalate/(R)-2-methylmalate dehydratase small subunit: AOR13_2610, AOR13_569.
Step 3: (2R,3S)-3-Isopropylmalate <=> 4-Methyl-2-oxopentanoate. (2R,3S)-3-Isopropylmalate + NAD+ <=> (2S)-2-Isopropyl-3-oxosuccinate + NADH + H+ (R04426, EC 1.1.1.85). Catalysed by 3-isopropylmalate dehydrogenase: AOR13_2608. Then: 4-Methyl-2-oxopentanoate + CO2 <=> (2S)-2-Isopropyl-3-oxosuccinate (R01652). Non-enzymatic.

Fatty acid biosynthesis, initiation (module M00082, complete in this genome)
Step 1: Acetyl-CoA <=> Malonyl-CoA. ATP + Acetyl-CoA + HCO3- <=> ADP + Orthophosphate + Malonyl-CoA (R00742, EC 6.4.1.2). Catalysed by acetyl-CoA carboxylase, biotin carboxylase subunit: AOR13_3693; acetyl-CoA carboxylase carboxyl transferase subunit alpha: AOR13_2532; acetyl-CoA carboxylase carboxyl transferase subunit beta: AOR13_1035; acetyl-CoA carboxylase biotin carboxyl carrier protein: AOR13_3694.
Step 2: Malonyl-CoA <=> Malonyl-[acyl-carrier protein]. Malonyl-CoA + Acyl-carrier protein <=> CoA + Malonyl-[acyl-carrier protein] (R01626, EC 2.3.1.39). Catalysed by [acyl-carrier-protein] S-malonyltransferase: AOR13_1854.
Step 3: From the substrate of step 1: Acetyl-CoA <=> Acetyl-[acyl-carrier protein]. Reaction R01624. No gene is listed for this step.
Step 4: Acetyl-[acyl-carrier protein] + Malonyl-[acyl-carrier protein] <=> Acetoacetyl-[acp]. Reaction R04355 (AOR13_1027, AOR13_1851), as in step 1 of module M00083.
- Alternative to steps 3-4: Acetyl-CoA + Malonyl-[acyl-carrier protein] <=> Acetoacetyl-[acp]. Acetyl-CoA + Malonyl-[acyl-carrier protein] <=> Acetoacetyl-[acp] + CoA + CO2 (R10707, EC 2.3.1.180). Catalysed by 3-oxoacyl-[acyl-carrier-protein] synthase III: AOR13_1855.

dTDP-L-Rha biosynthesis, Glc-1P => dTDP-L-Rha (module M00793, complete in this genome)
Step 1: D-Glucose 1-phosphate <=> dTDP-glucose. dTTP + D-Glucose 1-phosphate <=> Diphosphate + dTDP-glucose (R02328, EC 2.7.7.24). Catalysed by glucose-1-phosphate thymidylyltransferase: AOR13_4053.
Step 2: dTDP-glucose <=> dTDP-4-oxo-6-deoxy-D-glucose. dTDP-glucose <=> dTDP-4-oxo-6-deoxy-D-glucose + H2O (R06513, EC 4.2.1.46). Catalysed by dTDP-glucose 4,6-dehydratase: AOR13_4056.
Step 3: dTDP-4-oxo-6-deoxy-D-glucose <=> dTDP-4-dehydro-beta-L-rhamnose (R06514, EC 5.1.3.13). Catalysed by dTDP-4-dehydrorhamnose 3,5-epimerase: AOR13_4054.
Step 4: dTDP-4-dehydro-beta-L-rhamnose <=> dTDP-L-rhamnose. dTDP-L-rhamnose + NADP+ <=> dTDP-4-dehydro-beta-L-rhamnose + NADPH + H+ (R02777, EC 1.1.1.133). Catalysed by dTDP-4-dehydrorhamnose reductase: AOR13_4055.

Glycogen biosynthesis, glucose-1P => glycogen/starch (module M00854, complete in this genome)
Step 1: D-Glucose 1-phosphate <=> UDP-glucose. UTP + D-Glucose 1-phosphate <=> Diphosphate + UDP-glucose (R00289, EC 2.7.7.9). Catalysed by UTP--glucose-1-phosphate uridylyltransferase: AOR13_2573.
Step 2: UDP-glucose <=> Amylose. Reaction R00292. No gene is listed for this step.
Step 3: From the substrate of step 1: D-Glucose 1-phosphate <=> ADP-glucose. ATP + D-Glucose 1-phosphate <=> Diphosphate + ADP-glucose (R00948, EC 2.7.7.27). Catalysed by glucose-1-phosphate adenylyltransferase: AOR13_1921, AOR13_657.
Step 4: ADP-glucose <=> Amylose. ADP-glucose + Amylose <=> ADP + Amylose (R02421, EC 2.4.1.21). Catalysed by starch synthase: AOR13_3215.
Step 5: Amylose <=> Starch (R02110, EC 2.4.1.18). Catalysed by 1,4-alpha-glucan branching enzyme: AOR13_1166.

Lipoic acid biosynthesis, plants and bacteria, octanoyl-ACP => dihydrolipoyl-E2/H (module M00881, complete in this genome)
Step 1: Octanoyl-[acp] <=> [Lipoyl-carrier protein E2]-N6-octanoyl-L-lysine. Octanoyl-[acp] + Lipoyl-carrier protein E2 <=> [Lipoyl-carrier protein E2]-N6-octanoyl-L-lysine + Acyl-carrier protein (R12427, EC 2.3.1.181). Catalysed by lipoyl(octanoyl) transferase: AOR13_1772.
Step 2: [Lipoyl-carrier protein E2]-N6-octanoyl-L-lysine <=> Enzyme N6-(dihydrolipoyl)lysine. [Lipoyl-carrier protein E2]-N6-octanoyl-L-lysine + [Fe-S] cluster scaffold protein carrying a [4Fe-4S]2+ cluster + 2 S-Adenosyl-L-methionine + 2 Reduced [2Fe-2S] ferredoxin + 8 H+ <=> Enzyme N6-(dihydrolipoyl)lysine + [Fe-S] cluster scaffold protein + 2 Hydrogen sulfide + 4 Fe2+ + 2 L-Methionine + 2 5'-Deoxyadenosine + 2 Oxidized [2Fe-2S] ferredoxin (R12423, EC 2.8.1.8). Catalysed by lipoyl synthase: AOR13_1773.
Step 3: From the substrate of step 1: Octanoyl-[acp] <=> [Glycine cleavage system H]-N6-octanoyl-L-lysine. Octanoyl-[acp] + Glycine cleavage system H <=> [Glycine cleavage system H]-N6-octanoyl-L-lysine + Acyl-carrier protein (R12428, EC 2.3.1.181). Catalysed by lipoyl(octanoyl) transferase: AOR13_1772.
Step 4: [Glycine cleavage system H]-N6-octanoyl-L-lysine <=> Dihydrolipoylprotein. [Glycine cleavage system H]-N6-octanoyl-L-lysine + [Fe-S] cluster scaffold protein carrying a [4Fe-4S]2+ cluster + 2 S-Adenosyl-L-methionine + 2 Reduced [2Fe-2S] ferredoxin + 8 H+ <=> Dihydrolipoylprotein + [Fe-S] cluster scaffold protein + 2 Hydrogen sulfide + 4 Fe2+ + 2 L-Methionine + 2 5'-Deoxyadenosine + 2 Oxidized [2Fe-2S] ferredoxin (R12424, EC 2.8.1.8). Catalysed by lipoyl synthase: AOR13_1773.

Guanine ribonucleotide degradation, GMP => Urate (module M00959, complete in this genome)
Step 1: GMP <=> Guanosine. GMP + H2O <=> Guanosine + Orthophosphate (R01227, EC 3.1.3.5, 3.1.3.-). Catalysed by 5'/3'-nucleotidase: AOR13_2958; GMP/IMP 5'-nucleotidase: AOR13_3644.
Step 2: Guanosine <=> Guanine. Guanosine + Orthophosphate <=> Guanine + alpha-D-Ribose 1-phosphate (R02147, EC 2.4.2.1). Catalysed by purine-nucleoside/S-methyl-5'-thioadenosine phosphorylase / adenosine deaminase: AOR13_896; purine/pyrimidine-nucleoside phosphorylase: AOR13_1803.
Step 3: Guanine <=> Xanthine. Guanine + H2O <=> Xanthine + Ammonia (R01676, EC 3.5.4.3). Catalysed by guanine deaminase: AOR13_2005.
Step 4: Xanthine <=> Urate. Reaction R02103 (AOR13_1046, AOR13_1045, AOR13_2000, AOR13_2001, AOR13_1044), as in step 7 of module M00958.

Serine biosynthesis, glycerate-3P => serine (module M00020, complete in this genome)
Step 1: 3-Phospho-D-glycerate <=> 3-Phosphonooxypyruvate. 3-Phospho-D-glycerate + NAD+ <=> 3-Phosphonooxypyruvate + NADH + H+ (R01513, EC 1.1.1.95). Catalysed by D-3-phosphoglycerate dehydrogenase / 2-oxoglutarate reductase: AOR13_462.
Step 2: 3-Phosphonooxypyruvate <=> O-Phospho-L-serine. O-Phospho-L-serine + 2-Oxoglutarate <=> 3-Phosphonooxypyruvate + L-Glutamate (R04173, EC 2.6.1.52). Catalysed by phosphoserine aminotransferase: AOR13_1611.
Step 3: O-Phospho-L-serine <=> L-Serine. O-Phospho-L-serine + H2O <=> L-Serine + Orthophosphate (R00582, EC 3.1.3.3). Catalysed by phosphoserine phosphatase: AOR13_865.

Proline biosynthesis, glutamate => proline (module M00015, complete in this genome)
Step 1: L-Glutamate <=> L-Glutamyl 5-phosphate. ATP + L-Glutamate <=> ADP + L-Glutamyl 5-phosphate (R00239, EC 2.7.2.11). Catalysed by glutamate 5-kinase: AOR13_1743, AOR13_3578.
Step 2: L-Glutamyl 5-phosphate <=> L-Glutamate 5-semialdehyde. L-Glutamate 5-semialdehyde + Orthophosphate + NADP+ <=> L-Glutamyl 5-phosphate + NADPH + H+ (R03313, EC 1.2.1.41). Catalysed by glutamate-5-semialdehyde dehydrogenase: AOR13_1742.
Step 3: L-Glutamate 5-semialdehyde <=> (S)-1-Pyrroline-5-carboxylate. L-Glutamate 5-semialdehyde <=> (S)-1-Pyrroline-5-carboxylate + H2O (R03314). Non-enzymatic.
Step 4: (S)-1-Pyrroline-5-carboxylate <=> L-Proline. L-Proline + NADP+ <=> (S)-1-Pyrroline-5-carboxylate + NADPH + H+ (R01251, EC 1.5.1.2). Catalysed by pyrroline-5-carboxylate reductase: AOR13_392.

Betaine biosynthesis, choline => betaine (module M00555, complete in this genome)
Step 1: Choline <=> Betaine aldehyde. Choline + Acceptor <=> Betaine aldehyde + Reduced acceptor (R01025, EC 1.1.99.1). Catalysed by choline dehydrogenase: AOR13_1355.
Step 2: Betaine aldehyde <=> Betaine. Betaine aldehyde + NAD+ + H2O <=> Betaine + NADH + 2 H+ (R02565, EC 1.2.1.8). Catalysed by betaine-aldehyde dehydrogenase: AOR13_1354. Alternatively: Betaine aldehyde + NADP+ + H2O <=> Betaine + NADPH + 2 H+ (R02566, EC 1.2.1.8). Catalysed by betaine-aldehyde dehydrogenase: AOR13_1354.

Phosphatidylethanolamine (PE) biosynthesis, PA => PS => PE (module M00093, complete in this genome)
Step 1: Phosphatidate <=> CDP-diacylglycerol. CTP + Phosphatidate <=> Diphosphate + CDP-diacylglycerol (R01799, EC 2.7.7.41). Catalysed by phosphatidate cytidylyltransferase: AOR13_2542.
Step 2: CDP-diacylglycerol <=> Phosphatidylserine. CDP-diacylglycerol + L-Serine <=> CMP + Phosphatidylserine (R01800, EC 2.7.8.8). Catalysed by CDP-diacylglycerol---serine O-phosphatidyltransferase: AOR13_901.
Step 3: Phosphatidylserine <=> Phosphatidylethanolamine. Phosphatidylserine <=> Phosphatidylethanolamine + CO2 (R02055, EC 4.1.1.65). Catalysed by phosphatidylserine decarboxylase: AOR13_3060.

Cysteine biosynthesis, serine => cysteine (module M00021, complete in this genome)
Step 1: L-Serine <=> O-Acetyl-L-serine. L-Serine + Acetyl-CoA <=> O-Acetyl-L-serine + CoA (R00586, EC 2.3.1.30). Catalysed by serine O-acetyltransferase: AOR13_3309, AOR13_738, AOR13_774.
Step 2: O-Acetyl-L-serine + Hydrogen sulfide <=> L-Cysteine. O-Acetyl-L-serine + Hydrogen sulfide <=> L-Cysteine + Acetate (R00897, EC 2.5.1.47). Catalysed by cysteine synthase: AOR13_1674, AOR13_3995.

Glutathione biosynthesis, glutamate => glutathione (module M00118, complete in this genome)
Step 1: L-Glutamate <=> gamma-L-Glutamyl-L-cysteine. ATP + L-Glutamate + L-Cysteine <=> ADP + Orthophosphate + gamma-L-Glutamyl-L-cysteine (R00894, EC 6.3.2.2). Catalysed by glutamate---cysteine ligase: AOR13_2351.
Step 2: gamma-L-Glutamyl-L-cysteine <=> Glutathione. ATP + gamma-L-Glutamyl-L-cysteine + Glycine <=> ADP + Orthophosphate + Glutathione (R00497, EC 6.3.2.3). Catalysed by glutathione synthase: AOR13_399.

Phosphate acetyltransferase-acetate kinase pathway, acetyl-CoA => acetate (module M00579, complete in this genome)
Step 1: Acetyl-CoA <=> Acetyl phosphate. Acetyl-CoA + Orthophosphate <=> CoA + Acetyl phosphate (R00230, EC 2.3.1.8). Catalysed by phosphate acetyltransferase: AOR13_2076.
Step 2: Acetyl phosphate <=> Acetate. ATP + Acetate <=> ADP + Acetyl phosphate (R00315, EC 2.7.2.1). Catalysed by acetate kinase: AOR13_2077.

Glycogen degradation, glycogen => glucose-6P (module M00855, complete in this genome)
Step 1: Starch <=> D-Glucose 1-phosphate. Starch + Orthophosphate <=> Amylose + D-Glucose 1-phosphate (R02111, EC 2.4.1.1). Catalysed by glycogen phosphorylase: AOR13_2027; 4-alpha-glucanotransferase: AOR13_1165; pullulanase: AOR13_1415.
Step 2: D-Glucose 1-phosphate <=> D-Glucose 6-phosphate (R08639, EC 5.4.2.2). Catalysed by phosphoglucomutase: AOR13_2028.

Proline degradation, proline => glutamate (module M00970, complete in this genome)
Step 1: L-Proline <=> (S)-1-Pyrroline-5-carboxylate. L-Proline + Quinone <=> (S)-1-Pyrroline-5-carboxylate + Hydroquinone (R01253, EC 1.5.5.2). Catalysed by RHH-type transcriptional regulator, proline utilization regulon repressor / proline dehydrogenase / delta 1-pyrroline-5-carboxylate dehydrogenase: AOR13_2951.
Step 2: (S)-1-Pyrroline-5-carboxylate <=> L-Glutamate 5-semialdehyde. L-Glutamate 5-semialdehyde <=> (S)-1-Pyrroline-5-carboxylate + H2O (R03314). Non-enzymatic.
Step 3: L-Glutamate 5-semialdehyde <=> L-Glutamate. L-Glutamate 5-semialdehyde + NADP+ + H2O <=> L-Glutamate + NADPH + H+ (R13148, EC 1.2.1.88). Catalysed by RHH-type transcriptional regulator, proline utilization regulon repressor / proline dehydrogenase / delta 1-pyrroline-5-carboxylate dehydrogenase: AOR13_2951.
